De Novo Triacylglycerol Biosynthesis TG(14:1(9Z)/24:1(15Z)/20:4(8Z,11Z,14Z,17Z)) (PW155948)

Organism: Bos taurus
Category: Metabolic
Propagated by homology from PW021810

Summary:
A triglyceride (TG, triacylglycerol, TAG, or triacylglyceride) is an ester derived from glycerol and three fatty acids. Triglycerides are the main constituents of body fat in humans and other animals, as well as vegetable fat. They are also present in the blood to enable the bidirectional transference of adipose fat and blood glucose from the liver, and are a major component of human skin oils. (Wikipedia) De novo biosynthesis of triglycerides is also known as the phosphatidic acid pathway, and it is mainly associated with the liver and adipose tissue. All membrane-localized enzymes are coloured dark green in the image. First, dihydroxyacetone phosphate (or glycerone phosphate) from glycolysis is used by the cytosolic enzyme glycerol-3-phosphate dehydrogenase [NAD(+)] to synthesize sn-glycerol 3-phosphate. Second, the mitochondrial outer membrane enzyme glycerol-3-phosphate acyltransferase esterifies an acyl-group to the sn-1 position of sn-glycerol 3-phosphate to form 1-acyl-sn-glycerol 3-phosphate (lysophosphatidic acid or LPA). The next three steps are localized to the endoplasmic reticulum membrane. The enzyme 1-acyl-sn-glycerol-3-phosphate acyltransferase converts LPA into phosphatidic acid (1,2-diacyl-sn-glycerol 3-phosphate) by esterifying an acyl-group to the sn-2 position of the glycerol backbone. Next, magnesium-dependent phosphatidate phosphatase catalyzes the conversion of phosphatidic acid into diacylglycerol. Last, the enzyme diacylglycerol O-acyltransferase synthesizes triacylglycerol from diacylglycerol and a fatty acyl-CoA.

Reactions among these elements:
1. Dihydroxyacetone phosphate + NADH => Glycerol 3-phosphate + NAD; enzyme: Glycerol-3-phosphate dehydrogenase [NAD(+)], cytoplasmic (GPD1)
2. Myristoleoyl-CoA + Glycerol 3-phosphate => Coenzyme A + LysoPA(14:1(9Z)/0:0); enzyme: Glycerol-3-phosphate acyltransferase (GNPAT)
3. LysoPA(14:1(9Z)/0:0) + Nervonoyl-CoA => Coenzyme A + PA(14:1(9Z)/24:1(15Z)); enzyme: 1-Acyl-sn-glycerol-3-phosphate acyltransferase (AGPAT1)
4. PA(14:1(9Z)/24:1(15Z)) + Water => DG(14:1(9Z)/24:1(15Z)/0:0) + Phosphate; enzyme: Phosphatidate phosphatase
5. DG(14:1(9Z)/24:1(15Z)/0:0) + Eicosatetraenoyl-CoA => TG(14:1(9Z)/24:1(15Z)/20:4(8Z,11Z,14Z,17Z)) + Coenzyme A; enzyme: Diacylglycerol O-acyltransferase

Proteins:
Glycerol-3-phosphate dehydrogenase [NAD(+)], cytoplasmic (GPD1, Q5EA88)

Metabolites:
Coenzyme A; DG(14:1(9Z)/24:1(15Z)/0:0); Dihydroxyacetone phosphate; Eicosatetraenoyl-CoA; Glycerol 3-phosphate; Hydrogen Ion; LysoPA(14:1(9Z)/0:0); Myristoleoyl-CoA; NAD; NADH; Nervonoyl-CoA; PA(14:1(9Z)/24:1(15Z)); Phosphate; TG(14:1(9Z)/24:1(15Z)/20:4(8Z,11Z,14Z,17Z)); Water